Carbon fixation pathways in prokaryotes - Saccharolobus islandicus M.14.25
KEGG pathway sia00720
Organism: Saccharolobus islandicus M.14.25 (Prokaryotes > Archaea > Thermoproteota > Saccharolobus)
The steps and any description are KEGG's general ones. This genome's genes are matched to them by orthology.
Class: Metabolism > Energy metabolism

Carbon fixation is an important pathway for autotrophs living in various environments. Plants and cyanobacteria fix CO2 as organic compounds using solar energy mainly by the reductive pentose phosphate cycle (also called Calvin cycle, Calvin-Benson cycle, or Calvin-Benson-Bassham cycle). There are, at least, five additional carbon fixation pathways known to exist in autotrophic bacteria and archaea, which differ in reducing compounds, energy source, and oxygen sensitivity of enzymes. (i) The reductive citric acid cycle (Arnon-Buchanan cycle) is found in microaerophiles and anaerobes, such as green sulfur bacteria. In one complete turn of this cycle, four molecules of CO2 are fixed by the enzymes that are sensitive to oxygen, resulting in the production of one molecule of oxaloacetate, which is itself an intermediate of the cycle. (ii) The reductive acetyl-CoA pathway (Wood-Ljungdahl pathway) is found in strictly anaerobic bacteria and archaea (Proteobacteria, Planctomycetes, Spirochaetes, and Euryarchaeota), some of which are methane-forming. A bifunctional enzyme, carbon monoxide dehydrogenase/acetyl-CoA synthase, catalyzes the reactions from CO2 to CO and from CO2 to a methyl group, and then to generate acetyl-CoA. (iii) The 3-hydroxypropionate bicycle is found in some green non-sulphur bacteria of the family Chloroflexaceae. In one complete turn of this bicycle, three molecules of bicarbonate are converted into one molecule of pyruvate. In addition, this bicycle provides the secondary benefit of useful intermediates for biosynthesis: acetyl-CoA, glyoxylate, and succinyl-CoA. (iv) The hydroxypropionate-hydroxybutyrate cycle is found in aerobic Crenarchaeota, Acidianus, Metallosphaera, and Sulfolobales. Some of the intermediates and the carboxylation reactions are the same as in the 3-hydroxypropionate bicycle. One complete turn of this cycle generates two molecules of acetyl-CoA, one of which is reutilized in the the cycle and the other is removed for cell material biosynthesis. (v) The dicarboxylate-hydroxybutyrate cycle was named after its intermediates: succinate (a kind of dicarboxylate) and hydroxybutyrate. This cycle has been found only in Ignicoccus hospitals, a strictly anaerobic hyperthermophilic archaea. Recent genome study suggests that this cycle may exist in Desulfurococcales (to which Ignicoccus belongs) and Thermoproteales (a taxon close to the origin of archaea). The first half of the cycle, from acetyl-CoA to succinate-CoA, corresponds to the reductive citric acid cycle and the latter half of the cycle, from succinate-CoA to two molecules of acetyl-CoA, corresponds to the hydroxypropionate-hydroxybutyrate cycle.

## Hydroxypropionate-hydroxybutylate cycle (module M00375, complete in this genome)
Step 1: Acetyl-CoA => Malonyl-CoA. ATP + Acetyl-CoA + HCO3- <=> ADP + Orthophosphate + Malonyl-CoA (R00742, EC 6.4.1.2). Catalysed by acetyl-CoA/propionyl-CoA carboxylase: M1425_0254; acetyl-CoA/propionyl-CoA carboxylase: M1425_0252; biotin carboxyl carrier protein: M1425_0253.
Step 2: Malonyl-CoA => 3-Oxopropanoate. 3-Oxopropanoate + CoA + NADP+ <=> Malonyl-CoA + NADPH + H+ (R00740, EC 1.2.1.75). Catalysed by malonyl-CoA/succinyl-CoA reductase (NADPH): M1425_2796.
Step 3: 3-Oxopropanoate => 3-Hydroxypropanoate. 3-Hydroxypropanoate + NADP+ <=> 3-Oxopropanoate + NADPH + H+ (R09289, EC 1.1.1.298). Catalysed by 3-hydroxypropionate dehydrogenase (NADP+): M1425_1490.
Step 4: 3-Hydroxypropanoate => 3-Hydroxypropionyl-CoA. 3-Hydroxypropionyl-CoA + Diphosphate + AMP <=> 3-Hydroxypropanoate + CoA + ATP (R09286, EC 6.2.1.36). Catalysed by 3-hydroxypropionyl-coenzyme A synthetase: M1425_2157.
Step 5: 3-Hydroxypropionyl-CoA => Propenoyl-CoA. 3-Hydroxypropionyl-CoA <=> Propenoyl-CoA + H2O (R03045, EC 4.2.1.116). Catalysed by 3-hydroxypropionyl-coenzyme A dehydratase: M1425_1482.
Step 6: Propenoyl-CoA => Propanoyl-CoA. Propanoyl-CoA + NADP+ <=> Propenoyl-CoA + NADPH + H+ (R00919, EC 1.3.1.84). Catalysed by acryloyl-coenzyme A reductase: M1425_0286, M1425_1378.
Step 7: Propanoyl-CoA => (S)-Methylmalonyl-CoA. ATP + Propanoyl-CoA + HCO3- <=> ADP + Orthophosphate + (S)-Methylmalonyl-CoA (R01859, EC 6.4.1.3). Catalysed by acetyl-CoA/propionyl-CoA carboxylase: M1425_0254; acetyl-CoA/propionyl-CoA carboxylase: M1425_0252; biotin carboxyl carrier protein: M1425_0253.
Step 8: (S)-Methylmalonyl-CoA => (R)-Methylmalonyl-CoA. (R)-Methylmalonyl-CoA <=> (S)-Methylmalonyl-CoA (R02765, EC 5.1.99.1). Catalysed by methylmalonyl-CoA/ethylmalonyl-CoA epimerase: M1425_0216.
Step 9: (R)-Methylmalonyl-CoA <=> Succinyl-CoA (R00833, EC 5.4.99.2). Catalysed by methylmalonyl-CoA mutase, N-terminal domain: M1425_0215; methylmalonyl-CoA mutase, C-terminal domain: M1425_0076.
Step 10: Succinyl-CoA => Succinate semialdehyde. Succinyl-CoA + NADPH + H+ <=> Succinate semialdehyde + NADP+ + CoA (R09280, EC 1.2.1.76). Catalysed by malonyl-CoA/succinyl-CoA reductase (NADPH): M1425_2796; succinyl-CoA reductase: M1425_1049.
Step 11: Succinate semialdehyde => 4-Hydroxybutanoic acid. 4-Hydroxybutanoic acid + NADP+ <=> Succinate semialdehyde + H+ + NADPH (R09281, EC 1.1.1.-). Catalysed by succinate semialdehyde reductase (NADPH): M1425_1632.
Step 12: 4-Hydroxybutanoic acid => 4-Hydroxybutyryl-CoA. 4-Hydroxybutanoic acid + ATP + CoA <=> 4-Hydroxybutyryl-CoA + AMP + Diphosphate (R09279, EC 6.2.1.40). Catalysed by 4-hydroxybutyrate---CoA ligase (AMP-forming): M1425_0518.
Step 13: 4-Hydroxybutyryl-CoA => Crotonoyl-CoA. 4-Hydroxybutyryl-CoA <=> Crotonoyl-CoA + H2O (R10782, EC 4.2.1.120). Catalysed by 4-hydroxybutyryl-CoA dehydratase / vinylacetyl-CoA-Delta-isomerase: M1425_0293, M1425_2585.
Step 14: Crotonoyl-CoA => (S)-3-Hydroxybutanoyl-CoA. (S)-3-Hydroxybutanoyl-CoA <=> Crotonoyl-CoA + H2O (R03026, EC 4.2.1.17). Catalysed by enoyl-CoA hydratase / 3-hydroxyacyl-CoA dehydrogenase: M1425_0302, M1425_0824, M1425_2357, M1425_2437.
Step 15: (S)-3-Hydroxybutanoyl-CoA => Acetoacetyl-CoA. (S)-3-Hydroxybutanoyl-CoA + NAD+ <=> Acetoacetyl-CoA + NADH + H+ (R01975, EC 1.1.1.35). Catalysed by enoyl-CoA hydratase / 3-hydroxyacyl-CoA dehydrogenase: M1425_0302, M1425_0824, M1425_2357, M1425_2437.
Step 16: Acetoacetyl-CoA => Acetyl-CoA. 2 Acetyl-CoA <=> CoA + Acetoacetyl-CoA (R00238, EC 2.3.1.9). Catalysed by acetyl-CoA C-acetyltransferase: M1425_0173, M1425_0678, M1425_0679, M1425_0816, M1425_1586, M1425_2435, M1425_2619, M1425_2687.

## Dicarboxylate-hydroxybutyrate cycle (module M00374, partly present)
Step 1: Acetyl-CoA => Pyruvate. 2 Reduced ferredoxin + Acetyl-CoA + CO2 + 2 H+ <=> 2 Oxidized ferredoxin + Pyruvate + CoA (R01196, EC 1.2.7.1, 1.2.7.11). Catalysed by pyruvate ferredoxin oxidoreductase alpha subunit: M1425_0344, M1425_2568; pyruvate ferredoxin oxidoreductase beta subunit: M1425_0343, M1425_0371, M1425_2569; pyruvate ferredoxin oxidoreductase delta subunit: M1425_0345, M1425_0373, M1425_2567; pyruvate ferredoxin oxidoreductase gamma subunit: M1425_0374, M1425_2566; 2-oxoglutarate/2-oxoacid ferredoxin oxidoreductase subunit alpha: M1425_2482; 2-oxoglutarate/2-oxoacid ferredoxin oxidoreductase subunit beta: M1425_2481.
Step 2: Pyruvate => Phosphoenolpyruvate. ATP + Pyruvate + H2O <=> AMP + Phosphoenolpyruvate + Orthophosphate (R00199, EC 2.7.9.2). Catalysed by pyruvate, water dikinase: M1425_1336.
Step 3: Phosphoenolpyruvate => Oxaloacetate. Orthophosphate + Oxaloacetate <=> H2O + Phosphoenolpyruvate + CO2 (R00345, EC 4.1.1.31). Catalysed by phosphoenolpyruvate carboxylase: M1425_0069.
Step 4: Oxaloacetate => (S)-Malate. (S)-Malate + NAD+ <=> Oxaloacetate + NADH + H+ (R00342, EC 1.1.1.37). Catalysed by malate dehydrogenase: M1425_2725.
Step 5: (S)-Malate <=> Fumarate. (S)-Malate <=> Fumarate + H2O (R01082, EC 4.2.1.2). Catalysed by fumarate hydratase, class II: M1425_1146.
Step 6: Fumarate <=> Succinate. Quinone + Succinate <=> Hydroquinone + Fumarate (R02164, EC 1.3.5.1). Catalysed by succinate dehydrogenase flavoprotein subunit: M1425_0155; succinate dehydrogenase iron-sulfur subunit: M1425_0156; succinate dehydrogenase cytochrome b subunit: M1425_0157; succinate dehydrogenase subunit D: M1425_0158.
Step 7: Succinate => Succinyl-CoA. ATP + Succinate + CoA <=> ADP + Orthophosphate + Succinyl-CoA (R00405, EC 6.2.1.5). Catalysed by succinyl-CoA synthetase alpha subunit: M1425_0276; succinyl-CoA synthetase beta subunit: M1425_0275.
Step 8: Succinyl-CoA => Succinate semialdehyde. Reaction R09280 (M1425_2796, M1425_1049), as in step 10 of module M00375.
Step 9: Succinate semialdehyde => 4-Hydroxybutanoic acid. Reaction R09281 (M1425_1632), as in step 11 of module M00375.
Step 10: 4-Hydroxybutanoic acid => 4-Hydroxybutyryl-CoA. Reaction R09279 (M1425_0518), as in step 12 of module M00375.
Step 11: 4-Hydroxybutyryl-CoA => Crotonoyl-CoA. Reaction R10782 (M1425_0293, M1425_2585), as in step 13 of module M00375.
Step 12: Crotonoyl-CoA => (S)-3-Hydroxybutanoyl-CoA. Reaction R03026 (M1425_0302, M1425_0824, M1425_2357, M1425_2437), as in step 14 of module M00375.
Step 13: (S)-3-Hydroxybutanoyl-CoA => Acetoacetyl-CoA. Reaction R01975 (M1425_0302, M1425_0824, M1425_2357, M1425_2437), as in step 15 of module M00375.
Step 14: Acetoacetyl-CoA => Acetyl-CoA. Reaction R00238 (M1425_0173, M1425_0678, M1425_0679, M1425_0816, M1425_1586, M1425_2435, M1425_2619, M1425_2687), as in step 16 of module M00375.

## Reductive citrate cycle (Arnon-Buchanan cycle) (module M00173, partly present)
Step 1: Acetyl-CoA => Pyruvate. Reaction R01196 (M1425_0344, M1425_2568, M1425_0343, M1425_0371, M1425_2569, M1425_0345, M1425_0373, M1425_2567, M1425_0374, M1425_2566, M1425_2482, M1425_2481), as in step 1 of module M00374.
Step 2: Pyruvate => Phosphoenolpyruvate. Reaction R00199 (M1425_1336), as in step 2 of module M00374.
Step 3: Phosphoenolpyruvate => Oxaloacetate. Reaction R00345 (M1425_0069), as in step 3 of module M00374.
Step 4: Oxaloacetate => (S)-Malate. Reaction R00342 (M1425_2725), as in step 4 of module M00374.
Step 5: (S)-Malate <=> Fumarate. Reaction R01082 (M1425_1146), as in step 5 of module M00374.
Step 6: Fumarate <=> Succinate. Reaction R02164 (M1425_0155, M1425_0156, M1425_0157, M1425_0158), as in step 6 of module M00374.
Step 7: Succinate => Succinyl-CoA. Reaction R00405 (M1425_0276, M1425_0275), as in step 7 of module M00374.
Step 8: Succinyl-CoA => 2-Oxoglutarate. 2 Reduced ferredoxin + Succinyl-CoA + CO2 + 2 H+ <=> 2 Oxidized ferredoxin + 2-Oxoglutarate + CoA (R01197, EC 1.2.7.11, 1.2.7.3). Catalysed by 2-oxoglutarate/2-oxoacid ferredoxin oxidoreductase subunit alpha: M1425_2482; 2-oxoglutarate/2-oxoacid ferredoxin oxidoreductase subunit beta: M1425_2481.
Step 9: 2-Oxoglutarate => Isocitrate. Isocitrate + NADP+ <=> 2-Oxoglutarate + CO2 + NADPH + H+ (R00267, EC 1.1.1.42). Catalysed by isocitrate dehydrogenase: M1425_2800.
Step 10: Isocitrate => cis-Aconitate. Isocitrate <=> cis-Aconitate + H2O (R01900, EC 4.2.1.3). Catalysed by aconitate hydratase A / 2-methylisocitrate dehydratase: M1425_1131.
Step 11: cis-Aconitate => Citrate. Citrate <=> cis-Aconitate + H2O (R01325, EC 4.2.1.3). Catalysed by aconitate hydratase A / 2-methylisocitrate dehydratase: M1425_1131.
Step 12: Citrate => (3S)-Citryl-CoA. Reaction R01322. No gene is listed for this step.
Step 13: (3S)-Citryl-CoA => Oxaloacetate + Acetyl-CoA. Reaction R00354. No gene is listed for this step.

## Further reactions
- Acetate => Acetyl-CoA. ATP + Acetate + CoA <=> AMP + Diphosphate + Acetyl-CoA (R00235, EC 6.2.1.1). Catalysed by acetyl-CoA synthetase: M1425_0033, M1425_0661, M1425_0671, M1425_0681, M1425_0704, M1425_0804, M1425_0851, M1425_2445.

## Modules complete in this genome
- Hydroxypropionate-hydroxybutylate cycle (M00375)
